Glycine, serine and threonine metabolism in Streptococcus gordonii
Subsystem of 1302.83 (emmamglass/PATHGENN), a genome-scale metabolic model of Streptococcus gordonii. It holds 15 reactions and 22 genes.
The model file names no subsystems; reactions are grouped by the subsystem or pathway that their identifiers have in BiGG, VMH, KEGG or MetaCyc, so a group may be only a fragment of its pathway.
Identifiers like ssa:SSA_0882 are KEGG genes, often of other species, which seem to stand in for this genome's matching genes.

reaction | equation | compartment | EC | gene rule | PMID
L-O-Phosphoserine phosphohydrolase | phosphoserine + H2O => Phosphate + L-Serine | cytosol | 3.1.3.3 | ssa:SSA_0882 | -
L-Serine Ammonia-Lyase | L-Serine => NH3 + Pyruvate | cytosol | 4.2.1.13, 4.3.1.17, 4.3.1.19 | sgo:SGO_0020 or sgo:SGO_0529 or sgo:SGO_0019 | -
Tryptophan Synthase | L-Serine + Indoleglycerol phosphate <=> H2O + L-Tryptophan + Glyceraldehyde3-phosphate | cytosol | 4.2.1.20 | sgo:SGO_0656 or ssa:SSA_0637 or ssa:SSA_0638 | -
Cdp-Diacylglycerol:L-Serine 3-Phosphatidyltransferase | L-Serine + CDP-diacylglycerol <=> ps_BS + CMP + H+ | cytosol | 2.7.8.8 | ssa:SSA_1013 | -
5,10-Methylenetetrahydrofolate:glycine hydroxymethyltransferase | L-Serine + Tetrahydrofolate <=> H2O + Glycine + 5-10-Methylenetetrahydrofolate | cytosol | 2.1.2.1 | sgo:SGO_1151 | -
ATP:L-homoserine O-phosphotransferase | ATP + L-Homoserine => O-Phospho-L-homoserine + ADP + H+ | cytosol | 2.7.1.39 | sgo:SGO_0802 or hsw:Hsw_PA0101 | -
O-Phospho-L-homoserine phospho-lyase (adding water) | H2O + O-Phospho-L-homoserine => Phosphate + L-Threonine | cytosol | 4.2.3.1, 4.2.99.2 | sgo:SGO_0139 | -
L-serine dehydratase | L-Threonine => NH3 + 2-Oxobutyrate | cytosol | 4.3.1.19 | sgo:SGO_0529 | -
dihydrolipoylprotein:NAD+ oxidoreductase | Dihydrolipolprotein + NAD <=> Lipoylprotein + NADH + H+ | cytosol | 1.8.1.4 | bdq:CIK05_04840 or sgo:SGO_1130 | -
Homoserine Dehydrogenase | NAD + L-Homoserine <=> NADH + H+ + L-Aspartate4-semialdehyde | cytosol | 1.1.1.3 | sgo:SGO_0801 | -
L-2,4-diaminobutyrate:2-oxoglutarate 4-aminotransferase | L-Aspartate4-semialdehyde + L-Glutamate <=> 2-Oxoglutarate + L-2,4-Diaminobutyrate | cytosol | 2.6.1.-, 2.6.1.76 | pbh:AAW51_2718 or thk:CCZ27_04215 | -
Aspartate-Semialdehyde Dehydrogenase | 4-Phospho-L-aspartate + NADPH + H+ <=> NADP + Phosphate + L-Aspartate4-semialdehyde | cytosol | 1.2.1.11 | sgo:SGO_1206 or kci:CKCE_0405 | -
Homoserine Dehydrogenase | NADP + L-Homoserine <=> NADPH + H+ + L-Aspartate4-semialdehyde | cytosol | 1.1.1.3 | sgo:SGO_0801 | -
Aspartate Kinase | ATP + L-Aspartate <=> ADP + 4-Phospho-L-aspartate | cytosol | 2.7.2.4 | sgo:SGO_1701 | -
R09800 | Ectoine + H2O <=> (2S)-2-acetamido-4-aminobutanoate | cytosol | 3.5.4.44 | keb:GXN75_13265 or bkw:BkAM31D_11445 | -